ammonia assimilation cycle II in an organism or community that the file does not name
Subsystem of VYCS01-draft (chinnyy/Gapseq_sponge_MAGs), a genome-scale metabolic model of an organism or community that the file does not name. It holds 3 reactions and 1 gene.

- NH3 + ATP + L-Glutamate => H+ + ADP + Phosphate + L-Glutamine in the cytosol. L-Glutamate:ammonia ligase (ADP-forming) (EC 6.3.1.2), encoded by contig_1_583154_584560. KEGG R00253; MetaNetX MNXR100024.
- NH3 + ATP + Undecaprenyl-diphospho-N-acetylmuramoyl-(N-acetylglucosamine)-L-alanyl-D-glutamyl-L-lysyl-D-alanyl-D-alanine => H+ + ADP + Phosphate + Undecaprenyl-diphospho-N-acetylmuramoyl-(N-acetylglucosamine)-L-alanyl-D-glutaminyl-L-lysyl-D-alanyl-D-alanine in the cytosol. glutamine synthetase, putative (EC 6.3.1.2), encoded by contig_1_583154_584560.
- NH3 + ATP + Undecaprenyl-diphospho-N-acetylmuramoyl--N-acetylglucosamine-L-ala-D-glu-meso-2-6-diaminopimeloyl-D-ala-D-ala => H+ + ADP + Phosphate + Undecaprenyl-diphospho-N-acetylmuramoyl-(N-acetylglucosamine)-L-alanyl-D-glutaminyl-meso-2,6-diaminopimeloyl-D-alanyl-D-alanine in the cytosol. glutamine synthetase, putative (EC 6.3.1.2), encoded by contig_1_583154_584560.